purine deoxyribonucleosides degradation II in an organism or community that the file does not name
Subsystem of 1_base (AuReMe/MeneVal), a genome-scale metabolic model of an organism or community that the file does not name. It holds 3 reactions and 2 genes.

1. Adenosine deaminase
   H+ + H2O + 2'-deoxyadenosine -> ammonium + 2'-deoxyinosine  (cytosol)
   Genes: c2015

2. Purine nucleoside phosphorylase
   2'-deoxyinosine + phosphate <-> hypoxanthine + 2-deoxy-α-D-ribose 1-phosphate  (cytosol)
   Genes: c5468

3. Purine nucleoside phosphorylase
   2'-deoxyguanosine + phosphate <-> guanine + 2-deoxy-α-D-ribose 1-phosphate  (cytosol)
   Genes: c5468